One subsystem of Azoarcus_sp._EbN1_SEED_model (yw595/SEED), a genome-scale metabolic model of Aromatoleum aromaticum EbN1: 5 reactions and 4 genes.

1. sedoheptulose 7-phosphate isomerase, EC 5.-.-.-
   Sedoheptulose7-phosphate <=> D-Glycero-D-manno-heptose7-phosphate  (cytosol)
   Genes: peg.355

2. D-glycero-D-manno-heptose 7-phosphate kinase, EC 2.7.-.-
   ATP + D-Glycero-D-manno-heptose7-phosphate <=> ADP + D-Glycero-D-manno-heptose1-7-bisphosphate  (cytosol)
   Genes: peg.1260

3. D-glycero-D-manno-heptose 1,7-bisphosphate phosphatase, EC 3.1.-.-
   H2O + D-Glycero-D-manno-heptose1-7-bisphosphate => Phosphate + H+ + D-Glycero-D-manno-heptose1-phosphate  (cytosol)
   Genes: peg.3955

4. D-glycero-D-manno-hepose 1-phosphate adenyltransferase, EC 2.7.-.-
   ATP + D-Glycero-D-manno-heptose1-phosphate <=> PPi + ADP-D-glycero-D-manno-heptose  (cytosol)
   Genes: peg.1260

5. ADP-D-glycero-D-manno-heptose 6-epimerase, EC 5.1.3.20
   ADP-D-glycero-D-manno-heptose <=> ADP-L-glycero-D-manno-heptose  (cytosol)
   Genes: peg.1259

Subsystem: LOS core oligosaccharide biosynthesis